A KEGG organism pathway
Organism: Anabaena sp. YBS01 (Prokaryotes > Bacteria > Cyanobacteriota > Anabaena)
The steps and any description are KEGG's general ones. This genome's genes are matched to them by orthology.
Only part of this genome's gene assignments is listed here.

Reactions:
  15-cis-Phytoene => 15,9'-dicis-Phytofluene. 15-cis-Phytoene + Plastoquinone <=> 15,9'-dicis-Phytofluene + Plastoquinol (R09653, EC 1.3.5.5). Catalysed by 15-cis-phytoene desaturase: pds (EH233_12195).
  15,9'-dicis-Phytofluene => 9,15,9'-tricis-zeta-Carotene. 15,9'-dicis-Phytofluene + Plastoquinone <=> 9,15,9'-tricis-zeta-Carotene + Plastoquinol (R09654, EC 1.3.5.5). Catalysed by 15-cis-phytoene desaturase: pds.
  9,9'-dicis-zeta-Carotene => 7,9,9'-tricis-Neurosporene. 9,9'-dicis-zeta-Carotene + Quinone <=> 7,9,9'-tricis-Neurosporene + Hydroquinone (R09656, EC 1.3.5.6). Catalysed by zeta-carotene desaturase: zds (EH233_15050).
  7,9,9'-tricis-Neurosporene => 7,9,7',9'-tetracis-Lycopene. 7,9,9'-tricis-Neurosporene + Quinone <=> 7,9,7',9'-tetracis-Lycopene + Hydroquinone (R09658, EC 1.3.5.6). Catalysed by zeta-carotene desaturase: zds.
  7,9,7',9'-tetracis-Lycopene <=> Lycopene (R07512, EC 5.2.1.13). Catalysed by prolycopene isomerase: crtH (EH233_12450).
  all-trans-Phytofluene => all-trans-zeta-Carotene. all-trans-Phytofluene + Acceptor <=> all-trans-zeta-Carotene + Reduced acceptor (R04787, EC 1.3.5.5). Catalysed by 15-cis-phytoene desaturase: pds.
  all-trans-zeta-Carotene => all-trans-Neurosporene. all-trans-zeta-Carotene + Reduced acceptor + Oxygen <=> all-trans-Neurosporene + 2 H2O + Acceptor (R04798, EC 1.3.5.6). Catalysed by zeta-carotene desaturase: zds.
  all-trans-Neurosporene => Lycopene. all-trans-Neurosporene + Reduced acceptor + Oxygen <=> Lycopene + Acceptor + 2 H2O (R04800, EC 1.3.5.6). Catalysed by zeta-carotene desaturase: zds.
  beta-Carotene => Echinenone. beta-Carotene + 2 Reduced acceptor + 2 Oxygen <=> Echinenone + 2 Acceptor + 3 H2O (R05345, EC 1.14.99.63). Catalysed by beta-carotene/zeaxanthin 4-ketolase: EH233_18150.
  Echinenone => Canthaxanthin. Echinenone + 2 Reduced acceptor + 2 Oxygen <=> Canthaxanthin + 2 Acceptor + 3 H2O (R07563, EC 1.14.99.63). Catalysed by beta-carotene/zeaxanthin 4-ketolase: EH233_18150.
  15-cis-Phytoene => all-trans-Phytofluene. all-trans-Phytoene + Acceptor <=> all-trans-Phytofluene + Reduced acceptor (R04786, EC 1.3.5.5). Catalysed by 15-cis-phytoene desaturase: pds.
  gamma-Carotene => Chlorobactene. gamma-Carotene + 2 Acceptor <=> Chlorobactene + 2 Reduced acceptor (R07541, EC 1.3.99.39). Catalysed by carotenoid phi-ring synthase / carotenoid chi-ring synthase: EH233_06865.
  (3R,2'S)-Myxol 2'-alpha-L-fucoside => (3S,2'S)-4-Ketomyxol 2'-alpha-L-fucoside. (3R,2'S)-Myxol 2'-alpha-L-fucoside + 2 Reduced acceptor + 2 Oxygen <=> (3S,2'S)-4-Ketomyxol 2'-alpha-L-fucoside + 2 Acceptor + 3 H2O (R07557, EC 1.14.99.64). Catalysed by beta-carotene/zeaxanthin 4-ketolase: EH233_18150.
  beta-Carotene => beta-Isorenieratene. beta-Carotene + 2 Acceptor <=> beta-Isorenieratene + 2 Reduced acceptor (R07857, EC 1.3.99.39). Catalysed by carotenoid phi-ring synthase / carotenoid chi-ring synthase: EH233_06865.
  beta-Isorenieratene => Isorenieratene. beta-Isorenieratene + 2 Acceptor <=> Isorenieratene + 2 Reduced acceptor (R07858, EC 1.3.99.39). Catalysed by carotenoid phi-ring synthase / carotenoid chi-ring synthase: EH233_06865.
  3'-Hydroxyechinenone => Phoenicoxanthin. 3'-Hydroxyechinenone + 2 Reduced acceptor + 2 Oxygen <=> Phoenicoxanthin + 2 Acceptor + 3 H2O (R07566, EC 1.14.99.64). Catalysed by beta-carotene/zeaxanthin 4-ketolase: EH233_18150.
  Adonixanthin => Astaxanthin. Adonixanthin + 2 Reduced acceptor + 2 Oxygen <=> Astaxanthin + 2 Acceptor + 3 H2O (R07573, EC 1.14.99.64). Catalysed by beta-carotene/zeaxanthin 4-ketolase: EH233_18150.
  3-Hydroxyechinenone => Phoenicoxanthin. 3-Hydroxyechinenone + 2 Reduced acceptor + 2 Oxygen <=> Phoenicoxanthin + 2 Acceptor + 3 H2O (R07567, EC 1.14.99.63). Catalysed by beta-carotene/zeaxanthin 4-ketolase: EH233_18150.
  Zeaxanthin => Adonixanthin. Zeaxanthin + 2 Reduced acceptor + 2 Oxygen <=> Adonixanthin + 2 Acceptor + 3 H2O (R07571, EC 1.14.99.64). Catalysed by beta-carotene/zeaxanthin 4-ketolase: EH233_18150.
  beta-Cryptoxanthin => 3'-Hydroxyechinenone. beta-Cryptoxanthin + 2 Reduced acceptor + 2 Oxygen <=> 3'-Hydroxyechinenone + 2 Acceptor + 3 H2O (R07564, EC 1.14.99.63). Catalysed by beta-carotene/zeaxanthin 4-ketolase: EH233_18150.
  beta-Cryptoxanthin => 3-Hydroxyechinenone. beta-Cryptoxanthin + 2 Reduced acceptor + 2 Oxygen <=> 3-Hydroxyechinenone + 2 Acceptor + 3 H2O (R07565, EC 1.14.99.64). Catalysed by beta-carotene/zeaxanthin 4-ketolase: EH233_18150.

The pathway described above: Carotenoid biosynthesis - Anabaena sp. YBS01
KEGG pathway ann00906
Class: Metabolism > Metabolism of terpenoids and polyketides
